Path2Models BMID000000140619: Valine, leucine and isoleucine degradation
Organism: Bacillus cereus F837/76
24 reactions and 35 genes.
The model assigns no subsystems; reactions are grouped by the KEGG pathway of their KEGG reaction, so a group may be only a fragment of its pathway. Arrows are two-way because the pipeline did not curate directions.

1. Acetyl-CoA:acetyl-CoA C-acetyltransferase, EC 2.3.1.16, 2.3.1.9
   CoA + acetoacetyl-CoA(4-) <-> 2 acetyl-CoA(4-)  (intracellular)
   Genes: bcf_17995 or bcf_20010 or bcf_26830
   KEGG R00238

2. (S)-3-hydroxy-3-methylglutaryl-CoA acetoacetate-lyase (acetyl-CoA-forming), EC 4.1.3.4
   acetoacetate + acetyl-CoA(4-) <-> (3S)-3-hydroxy-3-methylglutaryl-CoA(5-)  (intracellular)
   Genes: bcf_12765 or MetaCyc_GHGC_2553_MONOMER
   KEGG R01360

3. (S)-3-Hydroxy-3-methylglutaryl-CoA hydro-lyase (trans-3-methylglutaconyl-CoA-forming), EC 4.2.1.18
   H2O + 3-methylglutaconyl-CoA <-> (3S)-3-hydroxy-3-methylglutaryl-CoA(5-)  (intracellular)
   Genes: MetaCyc_GHGC_2554_MONOMER
   KEGG R02085

4. R07599, EC 1.2.4.4
   2 H(+) + 3-methyl-2-oxobutanoate + Thiamine diphosphate <-> CO(2) + 2-Methyl-1-hydroxypropyl-TPP  (intracellular)
   Genes: bcf_20680 or bcf_20685
   KEGG R07599

5. R07600, EC 1.2.4.4
   H(+) + [Dihydrolipoyllysine-residue (2-methylpropanoyl)transferase] S-(2-methylpropanoyl)dihydrolipoyllysine + Thiamine diphosphate <-> 2-Methyl-1-hydroxypropyl-TPP + Enzyme N6-(lipoyl)lysine  (intracellular)
   Genes: bcf_20680 or bcf_20685
   KEGG R07600

6. enzyme N6-(dihydrolipoyl)lysine:NAD+ oxidoreductase, EC 1.8.1.4
   H(+) + NADH(2-) + Enzyme N6-(lipoyl)lysine <-> dihydrolipoylprotein + NAD(+)  (intracellular)
   Genes: bcf_13570 or bcf_19720 or bcf_20690 or bcf_06300 or bcf_06305 or bcf_18720 or bcf_18725 or bcf_20675 or bcf_20680 or bcf_20685 or bcf_13575 or bcf_13580 or bcf_13585 or bcf_19725 or bcf_19730 or bcf_19735
   KEGG R07618

7. (S)-2-methylbutanoyl-CoA:enzyme N6-(dihydrolipoyl)lysine S-(2-methylbutanoyl)transferase, EC 2.3.1.168
   dihydrolipoylprotein + 2-methylbutanoyl-CoA <-> CoA + [Dihydrolipoyllysine-residue (2-methylpropanoyl)transferase] S-(2-methylbutanoyl)dihydrolipoyllysine  (intracellular)
   Genes: bcf_20675 or bcf_13570 or bcf_19720 or bcf_20680 or bcf_20685 or bcf_20690
   KEGG R03174

8. R07604, EC 1.2.4.4
   H(+) + [Dihydrolipoyllysine-residue (2-methylpropanoyl)transferase] S-(2-methylbutanoyl)dihydrolipoyllysine + Thiamine diphosphate <-> 2-Methyl-1-hydroxybutyl-TPP + Enzyme N6-(lipoyl)lysine  (intracellular)
   Genes: bcf_20680 or bcf_20685 or bcf_13570 or bcf_19720 or bcf_20675 or bcf_20690
   KEGG R07604

9. R07603, EC 1.2.4.4
   2 H(+) + (S)-3-methyl-2-oxovalerate + Thiamine diphosphate <-> CO(2) + 2-Methyl-1-hydroxybutyl-TPP  (intracellular)
   Genes: bcf_20680 or bcf_20685 or bcf_13570 or bcf_19720 or bcf_20675 or bcf_20690
   KEGG R07603

10. (S)-Methylmalonate semialdehyde:NAD+ oxidoreductase (CoA-propanoylating), EC 1.2.1.27
   CoA + NAD(+) + (S)-methylmalonate semialdehyde <-> NADH(2-) + CO(2) + propionyl-CoA(4-)  (intracellular)
   Genes: bcf_11725 or bcf_12585
   KEGG R00935

11. R07601, EC 1.2.4.4
   2 H(+) + 4-methyl-2-oxopentanoate + Thiamine diphosphate <-> CO(2) + 3-Methyl-1-hydroxybutyl-TPP  (intracellular)
   Genes: bcf_20680 or bcf_20685
   KEGG R07601

12. R07602, EC 1.2.4.4
   H(+) + [Dihydrolipoyllysine-residue (2-methylpropanoyl)transferase] S-(3-methylbutanoyl)dihydrolipoyllysine + Thiamine diphosphate <-> 3-Methyl-1-hydroxybutyl-TPP + Enzyme N6-(lipoyl)lysine  (intracellular)
   Genes: bcf_20680 or bcf_20685
   KEGG R07602

13. (3R)-beta-leucine:NAD+ oxidoreductase(deaminating), EC 1.4.1.9
   H2O + (3R)-beta-leucine zwitterion + NAD(+) <-> H(+) + NADH(2-) + NH4(+) + 3-oxo-4-methylpentanoate  (intracellular)
   Genes: bcf_20700
   KEGG R03960

14. L-leucine:NAD+ oxidoreductase (deaminating), EC 1.4.1.9
   H(+) + NADH(2-) + NH4(+) + 4-methyl-2-oxopentanoate <-> L-leucine zwitterion + H2O + NAD(+)  (intracellular)
   Genes: bcf_20700 or bcf_07070 or bcf_09055 or MetaCyc_GHGC_4140_MONOMER
   KEGG R01088

15. L-Leucine:2-oxoglutarate aminotransferase, EC 2.6.1.42, 2.6.1.6, 2.6.1.67
   4-methyl-2-oxopentanoate + L-glutamate <-> L-leucine zwitterion + 2-oxoglutarate  (intracellular)
   Genes: bcf_07070 or bcf_09055 or bcf_20700 or MetaCyc_GHGC_1414_MONOMER or MetaCyc_GHGC_1811_MONOMER
   KEGG R01090

16. L-Valine:2-oxoglutarate aminotransferase, EC 2.6.1.42, 2.6.1.6
   3-methyl-2-oxobutanoate + L-glutamate <-> L-valine zwitterion + 2-oxoglutarate  (intracellular)
   Genes: bcf_07070 or bcf_09055 or bcf_20700 or MetaCyc_GHGC_1414_MONOMER or MetaCyc_GHGC_1811_MONOMER
   KEGG R01214

17. L-Isoleucine:2-oxoglutarate aminotransferase, EC 2.6.1.42, 2.6.1.67
   2-oxoglutarate + L-isoleucine zwitterion <-> (S)-3-methyl-2-oxovalerate + L-glutamate  (intracellular)
   Genes: bcf_07070 or bcf_09055 or bcf_20700 or MetaCyc_GHGC_1414_MONOMER or MetaCyc_GHGC_1811_MONOMER
   KEGG R02199

18. L-Isoleucine:oxygen oxidoreductase (deaminating), EC 1.4.3.2
   H2O + L-isoleucine zwitterion + dioxygen <-> NH4(+) + hydrogen peroxide + (S)-3-methyl-2-oxovalerate  (intracellular)
   Genes: bcf_07070 or bcf_09055
   KEGG R02197

19. L-Valine:NAD+ oxidoreductase(deaminating), EC 1.4.1.23, 1.4.1.9
   H(+) + NADH(2-) + NH4(+) + 3-methyl-2-oxobutanoate <-> L-valine zwitterion + H2O + NAD(+)  (intracellular)
   Genes: bcf_20700 or bcf_07070 or bcf_09055
   KEGG R01434

20. 3-Hydroxy-2-methylpropanoate:NAD+ oxidoreductase, EC 1.1.1.31, 1.1.1.35
   3-hydroxy-2-isobutyrate + NAD(+) <-> H(+) + NADH(2-) + (S)-methylmalonate semialdehyde  (intracellular)
   Genes: MetaCyc_GHGC_1805_MONOMER or MetaCyc_GHGC_2344_MONOMER
   KEGG R05066

21. L-3-amino-isobutanoate:2-oxoglutarate aminotransferase, EC 2.6.1.22
   2-oxoglutarate + (S)-3-aminoisobutyric acid zwitterion <-> L-glutamate + (S)-methylmalonate semialdehyde  (intracellular)
   Genes: bcf_01850 or MetaCyc_GHGC_370_MONOMER
   KEGG R04188

22. 2-methylpropanoyl-CoA:enzyme N6-(dihydrolipoyl)lysine S-(2-methylpropanoyl)transferase, EC 2.3.1.168
   dihydrolipoylprotein + isobutyryl-CoA <-> CoA + [Dihydrolipoyllysine-residue (2-methylpropanoyl)transferase] S-(2-methylpropanoyl)dihydrolipoyllysine  (intracellular)
   Genes: bcf_20675
   KEGG R02662

23. 3-methylbutanoyl-CoA:enzyme N6-(dihydrolipoyl)lysine S-(3-methylbutanoyl)transferase, EC 2.3.1.168
   dihydrolipoylprotein + isovaleryl-CoA <-> CoA + [Dihydrolipoyllysine-residue (2-methylpropanoyl)transferase] S-(3-methylbutanoyl)dihydrolipoyllysine  (intracellular)
   Genes: bcf_20675
   KEGG R04097

24. Methylmalonyl-CoA epimerase, EC 5.1.99.1
   (R)-methylmalonyl-CoA(5-) <-> (S)-methylmalonyl-CoA(5-)  (intracellular)
   Genes: bcf_09410
   KEGG R02765

Genes: bcf_13570, bcf_19720, bcf_20690, bcf_06300, bcf_06305, bcf_18720, bcf_18725, bcf_20675, bcf_20680, bcf_20685, bcf_13575, bcf_13580, bcf_13585, bcf_19725, bcf_19730, bcf_19735, bcf_17995, bcf_20010, bcf_26830, bcf_12765, MetaCyc_GHGC_2553_MONOMER, bcf_20700, bcf_07070, bcf_09055, MetaCyc_GHGC_4140_MONOMER, MetaCyc_GHGC_1414_MONOMER, MetaCyc_GHGC_1811_MONOMER, bcf_09410, bcf_11725, bcf_12585, bcf_01850, MetaCyc_GHGC_370_MONOMER, MetaCyc_GHGC_1805_MONOMER, MetaCyc_GHGC_2344_MONOMER, MetaCyc_GHGC_2554_MONOMER